Methane metabolism in an organism or community that the file does not name
Subsystem of PR_LR_Cellulose (itsamit/BovineGut), a genome-scale metabolic model of an organism or community that the file does not name. It holds 6 reactions and 11 genes.
The model file names no subsystems; reactions are grouped by the subsystem or pathway that their identifiers have in BiGG, VMH, KEGG or MetaCyc, so a group may be only a fragment of its pathway.

- ATP + D-fructose-6-phosphate <=> ADP + H+ + D-fructose-1,6-bisphosphate in the c0lr. ATP:D-fructose-6-phosphate 1-phosphotransferase (EC 2.7.1.11), encoded by fig|6666666.1104740.peg.810 or fig|6666666.1104740.peg.1724 or fig|6666666.1104740.peg.1838.
- H2O + D-fructose-1,6-bisphosphate => Phosphate + D-fructose-6-phosphate in the c0lr. D-Fructose-1,6-bisphosphate 1-phosphohydrolase (EC 3.1.3.11), encoded by fig|6666666.1104740.peg.2008.
- D-fructose-1,6-bisphosphate <=> Glycerone-phosphate + Glyceraldehyde3-phosphate in the c0lr. D fructose 1 6 bisphosphate D glyceraldehyde 3 phosphate lyase glycerone phosphate forming (EC 4.1.2.13), encoded by fig|6666666.1104740.peg.971.
- ATP + D-fructose-6-phosphate <=> ADP + H+ + D-fructose-1,6-bisphosphate in the c0pr. ATP:D-fructose-6-phosphate 1-phosphotransferase (EC 2.7.1.11), encoded by fig|6666666.670881.peg.1269 or fig|6666666.670881.peg.2978 or fig|6666666.670881.peg.2977.
- H2O + D-fructose-1,6-bisphosphate => Phosphate + D-fructose-6-phosphate in the c0pr. D-Fructose-1,6-bisphosphate 1-phosphohydrolase (EC 3.1.3.11), encoded by fig|6666666.670881.peg.484 or fig|6666666.670881.peg.463.
- D-fructose-1,6-bisphosphate <=> Glycerone-phosphate + Glyceraldehyde3-phosphate in the c0pr. D fructose 1 6 bisphosphate D glyceraldehyde 3 phosphate lyase glycerone phosphate forming (EC 4.1.2.13), encoded by fig|6666666.670881.peg.2174.

Genes: fig|6666666.1104740.peg.810, fig|6666666.1104740.peg.1724, fig|6666666.1104740.peg.1838, fig|6666666.1104740.peg.2008, fig|6666666.1104740.peg.971, fig|6666666.670881.peg.1269, fig|6666666.670881.peg.2978, fig|6666666.670881.peg.2977, fig|6666666.670881.peg.484, fig|6666666.670881.peg.463, fig|6666666.670881.peg.2174